A KEGG organism pathway
Organism: Maribacter sp. MJ134 (Prokaryotes > Bacteria > Bacteroidota > Maribacter)
The steps and any description are KEGG's general ones. This genome's genes are matched to them by orthology.
Only part of this genome's gene assignments is listed here.

Interactions and regulation (reference wiring, genes placed by orthology)
  Key: -> activation, -| inhibition, => induced expression, =| repressed expression, --- binding, -+- dissociation, ..> indirect effect, -/- lost interaction, ... state change.
  EJ994_05820 [ampC] -| beta-Lactam antibiotics
  beta-Lactam antibiotics -| EJ994_01770 [mrcA]/EJ994_12750 [mrcA]; mrdA; EJ994_00800 [ftsI]
  EJ994_08775 [penP] -| beta-Lactam antibiotics

Genes
  EJ994_06655: beta-N-acetylglucosaminidase [K01207; EC 3.2.1.52]
  EJ994_06810: glycoside hydrolase family 3 protein [K01207; EC 3.2.1.52]
  EJ994_05820: class A beta-lactamase-related serine hydrolase [K01467; EC 3.5.2.6]
  EJ994_00800: PASTA domain-containing protein [K03587; EC 3.4.16.4]
  EJ994_01770: penicillin-binding protein [K05366; EC 2.4.99.28, 3.4.16.4]
  EJ994_12750: penicillin-binding protein [K05366; EC 2.4.99.28, 3.4.16.4]
  mrdA (EJ994_16320): penicillin-binding protein 2 [K05515; EC 3.4.16.4]
  EJ994_08775: hypothetical protein [K17836; EC 3.5.2.6]

The pathway described above: beta-Lactam resistance - Maribacter sp. MJ134
KEGG pathway mare01501
Class: Human Diseases > Drug resistance: antimicrobial
